TCA cycle II (plants and fungi) in an organism or community that the file does not name
Subsystem of BPE_RA10 (Devlin-Moyer/macaw), a genome-scale metabolic model of an organism or community that the file does not name. It holds 7 reactions and 10 genes.

1. succinyl-CoA synthetase;succinyl-CoA synthetase (ADP-forming);succinyl-CoA ligase;succinate-CoA ligase;Succinyl-CoA ligase (SUCCCOASYN-RXN), EC 6.2.1.5
   ATP + CoA + succinate <=> ADP + phosphate + succinyl-CoA  (system)
   Genes: BP2540 or BP2541

2. malate dehydrogenase;malate dehydrogenase (NAD);malate dehydrogenase (NAD-linked) (MALATE-DEH-RXN), EC 1.1.1.37
   (S)-malate + NAD+ <=> NADH + oxaloacetate + H+  (system)
   Genes: BP2365

3. citrate synthase; (CITSYN-RXN), EC 2.3.3.16, 2.3.3.1
   acetyl-CoA + oxaloacetate + H2O => citrate + CoA + H+  (system)
   Genes: BP2358

4. aconitase;citrate hydro-lyase (cis-aconitate-forming);aconitate hydratase;citrate dehydratase;Cytoplasmic aconitate hydratase (ACONITATEDEHYDR-RXN)
   citrate <=> cis-aconitate + H2O  (system)
   Genes: BP2014 or BP2021 or BP2369

5. aconitate hydratase;D-threo-isocitrate hydro-lyase (cis-aconitate-forming);aconitase (ACONITATEHYDR-RXN)
   cis-aconitate + H2O <=> D-threo-isocitrate  (system)
   Genes: BP2014 or BP2021

6. dihydrolipoamide dehydrogenase;2-ketoglutarate dehydrogenase;2-oxoglutarate dehydrogenase (2OXOGLUTARATEDEH-RXN)
   2-oxoglutarate + CoA + NAD+ => CO2 + NADH + succinyl-CoA  (system)
   Genes: BP1124 or BP1125

7. fumarase;fumarase B;fumarate hydratase;fumarase C;;fumarase A (FUMHYDR-RXN), EC 4.2.1.2
   (S)-malate <=> fumarate + H2O  (system)
   Genes: BP0248

Genes: BP2358, BP2540, BP2541, BP2365, BP1124, BP1125, BP2014, BP2021, BP0248, BP2369